One subsystem of unknown_taxon_SEED_model (freiburgermsu/CommScores), a genome-scale metabolic model of an organism or community that the file does not name: 6 reactions and 15 genes.
The model file names no subsystems; reactions are grouped by the subsystem or pathway that their identifiers have in BiGG, VMH, KEGG or MetaCyc, so a group may be only a fragment of its pathway.

- HCN + H2S2O3 ⇌ H+ + Sulfite + Thiocyanate in the cytosol. thiosulfate:cyanide sulfurtranserase (EC 2.8.1.1), encoded by SF1_S9_assembly.RAST.CDS.2813 or SF1_S9_assembly.RAST.CDS.2813_mRNA.
- 3 NADPH + 3 H+ + Sulfite → 3 H2O + 3 NADP + H2S in the cytosol. hydrogen-sulfide:NADP+ oxidoreductase (EC 1.8.1.2, 1.8.2.2), encoded by (SF1_S9_assembly.RAST.CDS.2209 or SF1_S9_assembly.RAST.CDS.2209_mRNA) and (SF1_S9_assembly.RAST.CDS.2210 or SF1_S9_assembly.RAST.CDS.2210_mRNA).
- H2S + C15602 ⇌ (Sulfide)n + Reduced quinone in the cytosol. sulfide quinone oxidoreductase (EC 1.8.5.-), encoded by SF1_S9_assembly.RAST.CDS.2219 or SF1_S9_assembly.RAST.CDS.2219_mRNA.
- H2O + 3-phosphoadenylylsulfate → Phosphate + APS in the cytosol. 3 Phospho 5 adenylyl sulfate 3 phosphohydrolase (EC 3.1.3.7), encoded by SF1_S9_assembly.RAST.CDS.4728 or SF1_S9_assembly.RAST.CDS.4728_mRNA.
- 3-phosphoadenylylsulfate + trdrd → Adenosine 3-5-bisphosphate + H+ + Sulfite + trdox in the cytosol. adenosine 3 5 bisphosphate sulfite oxidized thioredoxin oxidoreductase 3 phosphoadenosine 5 phosphosulfate forming (EC 1.8.4.8), encoded by SF1_S9_assembly.RAST.CDS.3007 or (SF1_S9_assembly.RAST.CDS.2208 or SF1_S9_assembly.RAST.CDS.2208_mRNA).
- O2 + FMNH2 + methanesulfonate → H2O + FMN + Formaldehyde + H+ + Sulfite in the cytosol. FMNH2-dependent monooxygenase (methanesulfonate) (EC 1.14.14.34), encoded by SF1_S9_assembly.RAST.CDS.317 or SF1_S9_assembly.RAST.CDS.317_mRNA.

Genes: SF1_S9_assembly.RAST.CDS.2813, SF1_S9_assembly.RAST.CDS.2813_mRNA, SF1_S9_assembly.RAST.CDS.4728, SF1_S9_assembly.RAST.CDS.4728_mRNA, SF1_S9_assembly.RAST.CDS.3007, SF1_S9_assembly.RAST.CDS.2208, SF1_S9_assembly.RAST.CDS.2208_mRNA, SF1_S9_assembly.RAST.CDS.317, SF1_S9_assembly.RAST.CDS.317_mRNA, SF1_S9_assembly.RAST.CDS.2209, SF1_S9_assembly.RAST.CDS.2209_mRNA, SF1_S9_assembly.RAST.CDS.2210, SF1_S9_assembly.RAST.CDS.2210_mRNA, SF1_S9_assembly.RAST.CDS.2219, SF1_S9_assembly.RAST.CDS.2219_mRNA

Subsystem: Sulfur metabolism